S43_minglc_871_04-11-2021 (andreas-wagner-uzh/community-assembly-2022): Alanine, aspartate and glutamate metabolism
Organism: an organism or community that the file does not name
6 reactions.
The model file names no subsystems; reactions are grouped by the subsystem or pathway that their identifiers have in BiGG, VMH, KEGG or MetaCyc, so a group may be only a fragment of its pathway.

reaction | equation | compartment | EC | gene rule | PMID
D-Aspartate:oxygen oxidoreductase (deaminating) | H2O + O2 + D-Aspartate → NH3 + H2O2 + Oxaloacetate | cytosol | - | - | -
L-Glutamine amidohydrolase | H2O + L-Glutamine → NH3 + L-Glutamate | cytosol | - | - | -
L-Glutamate:NADP+ oxidoreductase (deaminating) | H2O + NADP + L-Glutamate ⇌ NADPH + NH3 + 2-Oxoglutarate + H+ | cytosol | - | - | -
L-glutamate:NAD+ oxidoreductase (transaminating) | NADH + 2-Oxoglutarate + L-Glutamine + H+ → NAD + 2 L-Glutamate | cytosol | - | - | -
Acetyl-CoA:L-aspartate N-acetyltransferase | Acetyl-CoA + L-Aspartate → CoA + N-Acetyl-L-aspartate | cytosol | - | - | -
L-Aspartic acid:oxygen oxidoreductase (deaminating) | H2O + O2 + L-Aspartate → NH3 + H2O2 + Oxaloacetate | cytosol | - | - | -